Reactions with no subsystem in Lactiplantibacillus plantarum (part 2 of 2)
Subsystem of Lactobacillus plantarum strain RI-511 (Tjmoutinho/Lactobacillus), a genome-scale metabolic model of Lactiplantibacillus plantarum. It holds 281 reactions and 248 genes.

reaction | equation | compartment | EC | gene rule | PMID
12-methyl-3-hydroxy-tetra-decanoyl-ACP hydro-lyase | 12-methyl-3-hydroxy-tetra-decanoyl-ACP → H2O + 12-methyl-trans-tetra-dec-2-enoyl-ACP | cytosol | 4.2.1.0 | - | -
12-methyl-trans-tetra-dec-2-enoyl-ACP:NAD+ oxidoreductase (A-specific) | NADH + H+ + 12-methyl-trans-tetra-dec-2-enoyl-ACP → NAD + 12-methyl-tetra-decanoyl-ACP | cytosol | 1.3.1.0 | 1590_._374_._peg_._2108 | -
12-methyl-tetra-decanoyl-ACP:malonyl-[acyl-carrier-protein] C-acyltransferase (decarboxylating) | Malonyl-acyl-carrierprotein- + 12-methyl-tetra-decanoyl-ACP → CO2 + ACP + 14-methyl-3-oxo-hexa-decanoyl-ACP | cytosol | 2.3.1.0 | (1590_._374_._peg_._2118 or 1590_._374_._peg_._651) and 1590_._374_._peg_._2114 | -
14-methyl-3-oxo-hexa-decanoyl-ACP:NADP+ oxidoreductase | NADPH + H+ + 14-methyl-3-oxo-hexa-decanoyl-ACP → NADP + 14-methyl-3-hydroxy-hexa-decanoyl-ACP | cytosol | 1.1.1.0 | - | -
14-methyl-3-hydroxy-hexa-decanoyl-ACP hydro-lyase | 14-methyl-3-hydroxy-hexa-decanoyl-ACP → H2O + 14-methyl-trans-hexa-dec-2-enoyl-ACP | cytosol | 4.2.1.0 | - | -
14-methyl-trans-hexa-dec-2-enoyl-ACP:NAD+ oxidoreductase (A-specific) | NADH + H+ + 14-methyl-trans-hexa-dec-2-enoyl-ACP → NAD + 14-methyl-hexa-decanoyl-ACP | cytosol | 1.3.1.0 | 1590_._374_._peg_._2108 | -
DNA replication | → DNA replication | cytosol | - | 1590_._374_._peg_._1763 and 1590_._374_._peg_._1907 and 1590_._374_._peg_._1909 and 1590_._374_._peg_._1910 and 1590_._374_._peg_._2149 and 1590_._374_._peg_._2164 and 1590_._374_._peg_._2316 and 1590_._374_._peg_._2367 and 1590_._374_._peg_._2368 and 1590_._374_._peg_._2375 and 1590_._374_._peg_._2399 and 1590_._374_._peg_._2408 and 1590_._374_._peg_._2409 and 1590_._374_._peg_._2988 and 1590_._374_._peg_._434 and 1590_._374_._peg_._445 and 1590_._374_._peg_._623 and 1590_._374_._peg_._940 and 1590_._374_._peg_._941 | -
ATP:guanidinoethyyl-methyl-phosphate phosphotransferase | ATP + Guanidinoethyl methyl phosphate ⇌ ADP + H+ + N'-Phosphoguanidinoethyl methyl phosphate | cytosol | 2.7.3.7 | 1590_._374_._peg_._1330 | -
ATP:D-ribose-5-phosphate 1-phosphotransferase | ATP + H+ + ribose-5-phosphate ⇌ ADP + Ribose 1,5-bisphosphate | cytosol | 2.7.1.18 | 1590_._374_._peg_._1346 | -
isopentadecanoyl-lipoteichoic acid synthesis (n=24), linked, glucose substituted | 24 UDP-glucose + Isopentadecanoyllipoteichoic acid (n=24), linked, unsubstituted ⇌ 24 UDP + Isopentadecanoyllipoteichoic acid (n=24), linked, glucose substituted | cytosol | 2.4.1.52 | 1590_._374_._peg_._1485 or 1590_._374_._peg_._279 or 1590_._374_._peg_._280 or 1590_._374_._peg_._281 | -
isohexadecanoyl-phosphatidate cytidylyltransferase | CTP + 1,2-diisohexadecanoyl-sn-glycerol 3-phosphate ⇌ PPi + H+ + CDP-1,2-diisohexadecanoylglycerol | cytosol | 2.7.7.41 | 1590_._374_._peg_._1143 | -
rxn03463 | CMP-N-acetylneuraminate + GT1a ⇌ CMP + H+ + GQ1 | cytosol | 2.4.99.8 | 1590_._374_._peg_._2176 | -
Lactose galactohydrolase | H2O + LACT ⇌ D-Glucose + Galactose | cytosol | 3.2.1.108, 3.2.1.23 | 1590_._374_._peg_._592 or 1590_._374_._peg_._578 or 1590_._374_._peg_._593 or 1590_._374_._peg_._578 | -
Maltodextrin glucosidase (maltopentaose) | H2O + Maltopentaose ⇌ D-Glucose + Maltotetraose | cytosol | - | 1590_._374_._peg_._260 or 1590_._374_._peg_._275 or 1590_._374_._peg_._68 | -
Maltodextrin glucosidase (maltohexaose) | H2O + Maltohexaose ⇌ D-Glucose + Maltopentaose | cytosol | - | 1590_._374_._peg_._260 or 1590_._374_._peg_._275 or 1590_._374_._peg_._68 | -
Maltodextrin glucosidase (maltotetraose) | H2O + Maltotetraose ⇌ D-Glucose + Amylotriose | cytosol | - | 1590_._374_._peg_._260 or 1590_._374_._peg_._275 or 1590_._374_._peg_._68 | -
D-glucose aldose-ketose-isomerase | D-Glucose ⇌ D-Fructose | cytosol | 5.3.1.5 | 1590_._374_._peg_._182 | -
ATP:D-fructose 6-phosphotransferase | ATP + D-Fructose ⇌ ADP + H+ + D-fructose-6-phosphate | cytosol | 2.7.1.1, 2.7.1.4 | 1590_._374_._peg_._270 or 1590_._374_._peg_._3266 | -
ITP:D-fructose-6-phosphate 1-phosphotransferase | ITP + D-fructose-6-phosphate ⇌ H+ + IDP + D-fructose-1,6-bisphosphate | cytosol | 2.7.1.11 | 1590_._374_._peg_._1864 or 1590_._374_._peg_._299 | -
UTP:D-fructose-6-phosphate 1-phosphotransferase | UTP + D-fructose-6-phosphate ⇌ UDP + H+ + D-fructose-1,6-bisphosphate | cytosol | 2.7.1.11 | 1590_._374_._peg_._1864 or 1590_._374_._peg_._299 | -
ADP:D-fructose-6-phosphate 1-phosphotransferase | ADP + D-fructose-6-phosphate ⇌ AMP + 2 H+ + D-fructose-1,6-bisphosphate | cytosol | 2.7.1.146 | 1590_._374_._peg_._682 or 1590_._374_._peg_._915 | -
CTP:D-fructose-6-phosphate 1-phosphotransferase | CTP + D-fructose-6-phosphate ⇌ H+ + CDP + D-fructose-1,6-bisphosphate | cytosol | 2.7.1.11 | 1590_._374_._peg_._1864 or 1590_._374_._peg_._299 | -
D-Mannitol-1-phosphate:NAD+ 5-oxidoreductase | NAD + D-mannitol-1-phosphate ⇌ NADH + H+ + D-fructose-6-phosphate | cytosol | 1.1.1.17 | 1590_._374_._peg_._20 or 1590_._374_._peg_._20 | -
D-mannose-6-phosphate aldose-ketose-isomerase | D-mannose-6-phosphate ⇌ D-fructose-6-phosphate | cytosol | 5.3.1.8 | 1590_._374_._peg_._1349 | -
D-glucose-6-phosphate aldose-ketose-isomerase | D-glucose-6-phosphate ⇌ D-fructose-6-phosphate | cytosol | 5.3.1.9 | 1590_._374_._peg_._182 | -
Maltodextrin glucosidase (maltoheptaose) | H2O + Maltoheptaose ⇌ D-Glucose + Maltohexaose | cytosol | - | 1590_._374_._peg_._260 or 1590_._374_._peg_._275 or 1590_._374_._peg_._68 | -
Gal-beta1->3GalNAc-beta1->4Gal-beta1->4Glc-beta1->1'Cer galactohydrolase | H2O + GA1 ⇌ Galactose + GA2 | cytosol | 3.2.1.23 | 1590_._374_._peg_._578 | -
ATP:nucleoside-phosphate phosphotransferase | ATP + Nucleoside phosphate ⇌ ADP + NDP | cytosol | 2.7.4.4 | 1590_._374_._peg_._2167 | -
myristoyl-lipoteichoic acid synthesis (n=24), unlinked, D-alanine substituted | 24 ATP + 24 D-Alanine + Myristoyllipoteichoic acid (n=24), linked, unsubstituted → 24 PPi + 24 AMP + 50 H+ + Myristoyllipoteichoic acid (n=24), linked, D-alanine substituted | cytosol | - | 1590_._374_._peg_._1173 | -
L-Serine hydro-lyase (adding homocysteine) | L-Serine + Homocysteine ⇌ H2O + Cystathionine | cytosol | 4.2.1.22 | 1590_._374_._peg_._899 or 1590_._374_._peg_._899 | -
CDP-diacylglycerol synthetase (n-C14:1) | CTP + 1,2-ditetradec-7-enoyl-sn-glycerol 3-phosphate ⇌ PPi + H+ + CDP-1,2-ditetradec-7-enoylglycerol | cytosol | 2.7.7.41 | 1590_._374_._peg_._1143 | -
NADH dehydrogenase (menaquinone-8 & 0 protons) | NADH + H+ + Menaquinone 8 → NAD + Menaquinol 8 | cytosol | 1.6.5.3 | 1590_._374_._peg_._849 | -
galactosyltransferase I (LPS core synthesis) | UDP-glucose + glucosyl-inner core oligosaccharide lipid A ⇌ UDP + galactosyl-glucosyl-inner core oligosaccharide lipid A | cytosol | - | 1590_._374_._peg_._2462 | -
quinone reductase | NADH + H+ + 2-Demethylmenaquinone 8 ⇌ NAD + 2-Demethylmenaquinol 8 | cytosol | 1.6.5.2, 1.6.5.3 | 1590_._374_._peg_._849 | -
rxn03185 | CMP-N-acetylneuraminate + GD1a ⇌ CMP + H+ + GT1b | cytosol | 2.4.99.8 | 1590_._374_._peg_._2176 | -
rxn02687 | NAD + (R)-Mandelate ⇌ NADH + H+ + Benzoylformate | cytosol | 1.1.1.379, 1.2.1.- | 1590_._374_._peg_._812 | -
ATP:sedoheptulose 1-phosphotransferase | ATP + Volemulose ⇌ ADP + Sedoheptulose 1-phosphate | cytosol | 2.7.1.3 | 1590_._374_._peg_._1666 | -
reduced-riboflavin:NAD+ oxidoreductase | NADH + 2 H+ + Riboflavin ⇌ NAD + Reduced riboflavin | cytosol | 1.5.1.30, 1.5.1.41 | 1590_._374_._peg_._2179 | -
2-Acetolactate carboxy-lyase | H+ + ALCTT → CO2 + ACTN | cytosol | 4.1.1.5 | 1590_._374_._peg_._1163 | -
NAD kinase (dTTP) | NAD + TTP ⇌ NADP + H+ + dTDP | cytosol | 2.7.1.23 | 1590_._374_._peg_._3338 | -
methionyl aminopeptidase | H2O + gly-pro-L → Glycine + L-Proline | cytosol | - | 1590_._374_._peg_._898 or 1590_._374_._peg_._2183 | -
isotetradecanoyl-phosphatidate cytidylyltransferase | CTP + 1,2-diisotetradecanoyl-sn-glycerol 3-phosphate ⇌ PPi + H+ + CDP-1,2-diisotetradecanoylglycerol | cytosol | 2.7.7.41 | 1590_._374_._peg_._1143 | -
lactate oxidation | L-Lactate + Ubiquinone-8 → Pyruvate + Ubiquinol-8 | cytosol | 1.1.2.3 | 1590_._374_._peg_._1375 or 1590_._374_._peg_._2219 or 1590_._374_._peg_._2563 or 1590_._374_._peg_._2638 or 1590_._374_._peg_._2956 | -
2-Acetolactate pyruvate-lyase (carboxylating) | TPP + ALCTT ⇌ Pyruvate + 2-Hydroxyethyl-ThPP | cytosol | 2.2.1.6 | 1590_._374_._peg_._1859 | -
Biuret amidohydrolase | H2O + H+ + Biuret ⇌ CO2 + NH3 + Urea | cytosol | 3.5.1.84 | 1590_._374_._peg_._1080 or 1590_._374_._peg_._2534 | -
D-ribose aldose-ketose-isomerase | D-Ribose ⇌ D-Ribulose | cytosol | 5.3.1.20 | 1590_._374_._peg_._2130 | -
isopentadecanoyl-lipoteichoic acid synthesis (n=24), unlinked, D-alanine substituted | 24 ATP + 24 D-Alanine + Isopentadecanoyllipoteichoic acid (n=24), linked, unsubstituted → 24 PPi + 24 AMP + 48 H+ + Isopentadecanoyllipoteichoic acid (n=24), linked, D-alanine substituted | cytosol | - | 1590_._374_._peg_._1173 | -
14-methyl-trans-pentadec-2-enoyl-ACP:NAD+ oxidoreductase (A-specific) | NADH + H+ + 14-methyl-trans-pentadec-2-enoyl-ACP → NAD + 14-methyl-pentadecanoyl-ACP | cytosol | 1.3.1.0 | 1590_._374_._peg_._2108 | -
Undecaprenyl-diphospho-N-acetylmuramoyl-(N-acetylglucosamine)- | ATP + NH3 + Undecaprenyl-diphospho-N-acetylmuramoyl-(N-acetylglucosamine)-L-alanyl-D-glutamyl-L-lysyl-D-alanyl-D-alanine → ADP + Phosphate + H+ + Undecaprenyl-diphospho-N-acetylmuramoyl-(N-acetylglucosamine)-L-alanyl-D-glutaminyl-L-lysyl-D-alanyl-D-alanine | cytosol | 6.3.1.2 | 1590_._374_._peg_._2195 | -
10-methyl-trans-undec-2-enoyl-ACP:NAD+ oxidoreductase (A-specific) | NADH + H+ + 10-methyl-trans-undec-2-enoyl-ACP → NAD + 10-methyl-undecanoyl-ACP | cytosol | 1.3.1.0 | 1590_._374_._peg_._2108 | -
10-methyl-undecanoyl-ACP:malonyl-[acyl-carrier-protein] C-acyltransferase (decarboxylating) | Malonyl-acyl-carrierprotein- + 10-methyl-undecanoyl-ACP → CO2 + ACP + 12-methyl-3-oxo-tridecanoyl-ACP | cytosol | 2.3.1.0 | (1590_._374_._peg_._2118 or 1590_._374_._peg_._651) and 1590_._374_._peg_._2114 | -
6-methyl-trans-hept-2-enoyl-ACP:NAD+ oxidoreductase (A-specific) | NADH + H+ + 6-methyl-trans-hept-2-enoyl-ACP → NAD + 6-methyl-heptanoyl-ACP | cytosol | 1.3.1.0 | 1590_._374_._peg_._2108 | -
6-methyl-heptanoyl-ACP:malonyl-[acyl-carrier-protein] C-acyltransferase (decarboxylating) | Malonyl-acyl-carrierprotein- + 6-methyl-heptanoyl-ACP → CO2 + ACP + 8-methyl-3-oxo-nonanoyl-ACP | cytosol | 2.3.1.0 | (1590_._374_._peg_._2118 or 1590_._374_._peg_._651) and 1590_._374_._peg_._2114 | -
guanylate kinase (GMP:dATP) | H+ + dATP + GMP ⇌ GDP + dADP | cytosol | - | 1590_._374_._peg_._2167 | -
rxn03282 | NAD + 5beta-Cholestane-3alpha,7alpha,26-triol ⇌ NADH + H+ + 3alpha,7alpha-Dihydroxy-5beta-cholestan-26-al | cytosol | 1.1.1.1 | 1590_._374_._peg_._1035 or 1590_._374_._peg_._2124 or 1590_._374_._peg_._3015 or 1590_._374_._peg_._832 or 1590_._374_._peg_._917 or 1590_._374_._peg_._953 | -
Isomaltose 6-alpha-D-glucanohydrolase | H2O + Brachiose → 2 D-Glucose | cytosol | 3.2.1.10 | 1590_._374_._peg_._260 or 1590_._374_._peg_._275 or 1590_._374_._peg_._68 | -
RNA transcription | → RNA transcription | cytosol | - | 1590_._374_._peg_._1150 and 1590_._374_._peg_._1882 and 1590_._374_._peg_._1883 and 1590_._374_._peg_._2150 and 1590_._374_._peg_._2659 and 1590_._374_._peg_._2660 and 1590_._374_._peg_._2691 and 1590_._374_._peg_._2713 and 1590_._374_._peg_._938 | -
farnesyl-diphosphate:farnesyl-diphosphate farnesyltransferase (4,4'-diapophytoene forming) | 2 PPi + 2 H+ + Dehydrosqualene → 2 Farnesyldiphosphate | cytosol | 2.5.1.96 | 1590_._374_._peg_._1437 | -
N-Methylhexanamide amidohydrolase | H2O + N-Methylhexanamide ⇌ Methanamine + Hexanoate | cytosol | 3.5.1.39 | 1590_._374_._peg_._63 | -
CDP-diacylglycerol synthetase (n-C12:0) | CTP + 1,2-didodecanoyl-sn-glycerol 3-phosphate ⇌ PPi + H+ + CDP-1,2-didodecanoylglycerol | cytosol | 2.7.7.41 | 1590_._374_._peg_._1143 | -
alpha-D-Hexose 1-phosphate 1,6-phosphomutase | alpha-D-Hexose 1-phosphate ⇌ alpha-D-Hexose 6-phosphate | cytosol | 5.4.2.2 | 1590_._374_._peg_._1888 or 1590_._374_._peg_._2239 | -
aldehyde dehydrogenase (aminoacetaldehyde, NAD) | H2O + NAD + Aminoacetaldehyde → NADH + Glycine + 2 H+ | cytosol | - | 1590_._374_._peg_._2255 | -
Acetyl-CoA:maltose O-acetyltransferase | Acetyl-CoA + Maltose → CoA + Acetyl-maltose | cytosol | 2.3.1.79 | 1590_._374_._peg_._1824 | -
isotetradecanoyl-lipoteichoic acid synthesis (n=24), unlinked, D-alanine substituted | 24 ATP + 24 D-Alanine + Isotetradecanoyllipoteichoic acid (n=24), linked, unsubstituted → 24 PPi + 24 AMP + 48 H+ + Isotetradecanoyllipoteichoic acid (n=24), linked, D-alanine substituted | cytosol | - | 1590_._374_._peg_._1173 | -
aminopeptidase | H2O + Ala-Leu → L-Alanine + L-Leucine | cytosol | 3.4.13.18 | 1590_._374_._peg_._898 or 1590_._374_._peg_._2183 | -
Secondary_alcohol:NAD+ oxidoreductase | NAD + Secondary alcohol ⇌ NADH + H+ + Ketone | cytosol | 1.1.1.1 | 1590_._374_._peg_._1035 or 1590_._374_._peg_._2124 or 1590_._374_._peg_._3015 or 1590_._374_._peg_._832 or 1590_._374_._peg_._917 or 1590_._374_._peg_._953 | -
myristoyl-lipoteichoic acid synthesis (n=24), linked, glucose substituted | 24 UDP-glucose + Myristoyllipoteichoic acid (n=24), linked, unsubstituted ⇌ 24 UDP + Myristoyllipoteichoic acid (n=24), linked, glucose substituted | cytosol | 2.4.1.52 | 1590_._374_._peg_._1485 or 1590_._374_._peg_._279 or 1590_._374_._peg_._280 or 1590_._374_._peg_._281 | -
Protein biosynthesis | → Protein biosynthesis | cytosol | - | (1590_._374_._peg_._1865 or 1590_._374_._peg_._2782) and (1590_._374_._peg_._1916 or 1590_._374_._peg_._2481) and (1590_._374_._peg_._2056 or 1590_._374_._peg_._2440) and (1590_._374_._peg_._2206 or 1590_._374_._peg_._463) and 1590_._374_._peg_._1138 and 1590_._374_._peg_._1186 and 1590_._374_._peg_._1187 and 1590_._374_._peg_._1764 and 1590_._374_._peg_._1766 and 1590_._374_._peg_._1767 and 1590_._374_._peg_._1904 and 1590_._374_._peg_._1906 and 1590_._374_._peg_._1908 and 1590_._374_._peg_._2141 and 1590_._374_._peg_._2145 and 1590_._374_._peg_._2156 and 1590_._374_._peg_._2163 and 1590_._374_._peg_._2184 and 1590_._374_._peg_._2186 and 1590_._374_._peg_._2504 and 1590_._374_._peg_._2582 and 1590_._374_._peg_._2583 and 1590_._374_._peg_._2609 and 1590_._374_._peg_._2617 and 1590_._374_._peg_._2662 and 1590_._374_._peg_._2663 and 1590_._374_._peg_._2666 and 1590_._374_._peg_._2667 and 1590_._374_._peg_._2668 and 1590_._374_._peg_._2669 and 1590_._374_._peg_._2670 and 1590_._374_._peg_._2671 and 1590_._374_._peg_._2672 and 1590_._374_._peg_._2673 and 1590_._374_._peg_._2674 and 1590_._374_._peg_._2675 and 1590_._374_._peg_._2676 and 1590_._374_._peg_._2677 and 1590_._374_._peg_._2678 and 1590_._374_._peg_._2679 and 1590_._374_._peg_._2680 and 1590_._374_._peg_._2681 and 1590_._374_._peg_._2682 and 1590_._374_._peg_._2683 and 1590_._374_._peg_._2684 and 1590_._374_._peg_._2685 and 1590_._374_._peg_._2689 and 1590_._374_._peg_._2690 and 1590_._374_._peg_._2692 and 1590_._374_._peg_._2702 and 1590_._374_._peg_._2710 and 1590_._374_._peg_._2711 and 1590_._374_._peg_._2774 and 1590_._374_._peg_._2808 and 1590_._374_._peg_._2827 and 1590_._374_._peg_._285 and 1590_._374_._peg_._2892 and 1590_._374_._peg_._2893 and 1590_._374_._peg_._2963 and 1590_._374_._peg_._2968 and 1590_._374_._peg_._2986 and 1590_._374_._peg_._2987 and 1590_._374_._peg_._3328 and 1590_._374_._peg_._341 and 1590_._374_._peg_._457 and 1590_._374_._peg_._458 and 1590_._374_._peg_._469 and 1590_._374_._peg_._470 and 1590_._374_._peg_._626 and 1590_._374_._peg_._627 and 1590_._374_._peg_._628 and 1590_._374_._peg_._706 and 1590_._374_._peg_._939 | -
aldehyde dehydrogenase (glyoxylate, NAD) | H2O + NAD + Glyoxalate ⇌ NADH + 2 H+ + Oxalate | cytosol | - | 1590_._374_._peg_._2255 | -
CDP-diacylglycerol synthetase (n-C16:1) | CTP + 1,2-dihexadec-9-enoyl-sn-glycerol 3-phosphate ⇌ PPi + H+ + CDP-1,2-dihexadec-9-enoylglycerol | cytosol | 2.7.7.41 | 1590_._374_._peg_._1143 | -
anteisopentadecanoyl-phosphatidate cytidylyltransferase | CTP + 1,2-dianteisopentadecanoyl-sn-glycerol 3-phosphate ⇌ PPi + H+ + CDP-1,2-dianteisopentadecanoylglycerol | cytosol | 2.7.7.41 | 1590_._374_._peg_._1143 | -
palmitoyl-lipoteichoic acid synthesis (n=24), unlinked, D-alanine substituted | 24 ATP + 24 D-Alanine + Palmitoyllipoteichoic acid (n=24), linked, unsubstituted → 24 PPi + 24 AMP + 48 H+ + Palmitoyllipoteichoic acid (n=24), linked, D-alanine substituted | cytosol | - | 1590_._374_._peg_._1173 | -
isohexadecanoyl-lipoteichoic acid synthesis (n=24), unlinked, D-alanine substituted | 24 ATP + 24 D-Alanine + Isohexadecanoyllipoteichoic acid (n=24), linked, unsubstituted → 24 PPi + 24 AMP + 48 H+ + Isohexadecanoyllipoteichoic acid (n=24), linked, D-alanine substituted | cytosol | - | 1590_._374_._peg_._1173 | -
Maltodextrin glucosidase (dextrin) | 5 H2O + Dextrin → 6 D-Glucose | cytosol | - | 1590_._374_._peg_._260 or 1590_._374_._peg_._275 or 1590_._374_._peg_._68 | -
anteisopentadecanoyl-lipoteichoic acid synthesis (n=24), linked, glucose substituted | 24 UDP-glucose + Anteisopentadecanoyllipoteichoic acid (n=24), linked, unsubstituted ⇌ 24 UDP + Anteisopentadecanoyllipoteichoic acid (n=24), linked, glucose substituted | cytosol | 2.4.1.52 | 1590_._374_._peg_._1485 or 1590_._374_._peg_._279 or 1590_._374_._peg_._280 or 1590_._374_._peg_._281 | -
UDPglucosamine 4-epimerase | UDP-glucosamine ⇌ UDP-galactosamine | cytosol | 5.1.3.16 | 1590_._374_._peg_._1094 or 1590_._374_._peg_._3095 or 1590_._374_._peg_._430 or 1590_._374_._peg_._590 | -
Arbutin 6-phosphate glucohydrolase | H2O + Arbutin-6P ⇌ D-glucose-6-phosphate + Quinol | cytosol | 3.2.1.86 | 1590_._374_._peg_._1303 or 1590_._374_._peg_._1304 or 1590_._374_._peg_._1670 or 1590_._374_._peg_._1849 or 1590_._374_._peg_._1850 or 1590_._374_._peg_._1853 or 1590_._374_._peg_._2821 or 1590_._374_._peg_._2925 or 1590_._374_._peg_._350 or 1590_._374_._peg_._904 | -
trehalose 6-phosphate:phosphate b-D-glucosyltransferase | Phosphate + Trehalose 6-phosphate ⇌ D-glucose-6-phosphate + beta-D-Glucose 1-phosphate | cytosol | 2.4.1.216 | 1590_._374_._peg_._1887 | -
6-phospho-beta-glucosidase | H2O + Salicin-6P → D-glucose-6-phosphate + Saligenin | cytosol | - | 1590_._374_._peg_._1303 or 1590_._374_._peg_._1304 or 1590_._374_._peg_._1670 or 1590_._374_._peg_._1849 or 1590_._374_._peg_._1850 or 1590_._374_._peg_._1853 or 1590_._374_._peg_._2821 or 1590_._374_._peg_._2925 or 1590_._374_._peg_._350 or 1590_._374_._peg_._904 | -
citrate oxaloacetate-lyase (forming acetate from the pro-S carboxymethyl group of citrate) | Citrate ⇌ Acetate + Oxaloacetate | cytosol | 4.1.3.6 | 1590_._374_._peg_._2557 or 1590_._374_._peg_._2556 or 1590_._374_._peg_._2558 | -
ATP:erythritol 4-phosphotransferase | ATP + Phycite ⇌ ADP + D-Erythritol 4-phosphate | cytosol | 2.7.1.27 | 1590_._374_._peg_._1337 or 1590_._374_._peg_._1358 | -
3-Oxooctodecanoyl-ACP:malonyl-[acyl-carrier-protein] C-acyltransferase (decarboxylating) | hexadecanoyl-acp + Malonyl-acyl-carrierprotein- → CO2 + ACP + 3-Oxooctodecanoyl-ACP | cytosol | 2.3.1.0 | (1590_._374_._peg_._2118 or 1590_._374_._peg_._651) and 1590_._374_._peg_._2114 | -
rxn04132 | H2O + 5-Hydroxyisourate → CO2 + H+ + (R)-Allantoin | cytosol | - | - | -
L-Lactate dehydrogenase (menaquinone) | L-Lactate + Menaquinone 8 → Pyruvate + Menaquinol 8 | cytosol | 1.1.2.3 | 1590_._374_._peg_._1375 or 1590_._374_._peg_._2219 or 1590_._374_._peg_._2563 or 1590_._374_._peg_._2638 or 1590_._374_._peg_._2956 | -
anteisopentadecanoyl-lipoteichoic acid synthesis (n=24), unlinked, D-alanine substituted | 24 ATP + 24 D-Alanine + Anteisopentadecanoyllipoteichoic acid (n=24), linked, unsubstituted → 24 PPi + 24 AMP + 47 H+ + Anteisopentadecanoyllipoteichoic acid (n=24), linked, D-alanine substituted | cytosol | - | 1590_._374_._peg_._1173 | -
Se-Adenosylselenohomocysteine hydrolase | H2O + Se-Adenosylselenohomocysteine ⇌ Adenosine + Selenohomocysteine | cytosol | 3.3.1.1 | 1590_._374_._peg_._2127 | -
L-Serine hydro-lyase (adding homocysteine) | L-Serine + Selenohomocysteine ⇌ H2O + Selenocystathionine | cytosol | 4.2.1.22 | 1590_._374_._peg_._899 | -
ATP:protein-L-histidine N(pi)-phosphotransferase | ATP + Protein histidine ⇌ ADP + H+ + Protein N-pros-phosphohistidine | cytosol | 2.7.13.1 | 1590_._374_._peg_._40 or 1590_._374_._peg_._674 or 1590_._374_._peg_._852 | -
isotetradecanoyl-lipoteichoic acid synthesis (n=24), linked, glucose substituted | 24 UDP-glucose + Isotetradecanoyllipoteichoic acid (n=24), linked, unsubstituted ⇌ 24 UDP + Isotetradecanoyllipoteichoic acid (n=24), linked, glucose substituted | cytosol | 2.4.1.52 | 1590_._374_._peg_._1485 or 1590_._374_._peg_._279 or 1590_._374_._peg_._280 or 1590_._374_._peg_._281 | -
CDP-diacylglycerol synthetase (n-C18:1) | CTP + 1,2-dioctadec-11-enoyl-sn-glycerol 3-phosphate ⇌ PPi + H+ + CDP-1,2-dioctadec-11-enoylglycerol | cytosol | 2.7.7.41 | 1590_._374_._peg_._1143 | -
rxn06750 | CMP-N-acetylneuraminate + GM2 ⇌ CMP + H+ + GD2 | cytosol | 2.4.99.8 | 1590_._374_._peg_._2176 | -
CDP-diacylglycerol synthetase (n-C16:0) | CTP + 1,2-dihexadecanoyl-sn-glycerol 3-phosphate ⇌ PPi + H+ + CDP-1,2-dihexadecanoylglycerol | cytosol | 2.7.7.41 | 1590_._374_._peg_._1143 | -
PPTT | Isopentenyldiphosphate + pendp → PPi + H+ + all-trans-Hexaprenyl diphosphate | cytosol | 2.5.1.-, 2.5.1.33 | (1590_._374_._peg_._2594 or 1590_._374_._peg_._3355) or 1590_._374_._peg_._2593 | -
trans-hexaprenyltranstransferase | Isopentenyldiphosphate + all-trans-Hexaprenyl diphosphate → PPi + H+ + all-trans-Heptaprenyl diphosphate | cytosol | 2.5.1.-, 2.5.1.30 | (1590_._374_._peg_._2594 or 1590_._374_._peg_._3355) and 1590_._374_._peg_._2593 | -
rxn12008 | Isopentenyldiphosphate + all-trans-Heptaprenyl diphosphate → PPi + H+ + Farnesylfarnesylgeraniol | cytosol | 2.5.1.- | - | -
4-methyl-trans-pent-2-enoyl-ACP:NAD+ oxidoreductase (A-specific) | NADH + H+ + 4-methyl-trans-pent-2-enoyl-ACP → NAD + 4-methyl-pentanoyl-ACP | cytosol | 1.3.1.0 | 1590_._374_._peg_._2108 | -
4-methyl-pentanoyl-ACP:malonyl-[acyl-carrier-protein] C-acyltransferase (decarboxylating) | Malonyl-acyl-carrierprotein- + 4-methyl-pentanoyl-ACP → CO2 + ACP + 6-methyl-3-oxo-heptanoyl-ACP | cytosol | 2.3.1.0 | (1590_._374_._peg_._2118 or 1590_._374_._peg_._651) and 1590_._374_._peg_._2114 | -
12-methyl-trans-tridec-2-enoyl-ACP:NAD+ oxidoreductase (A-specific) | NADH + H+ + 12-methyl-trans-tridec-2-enoyl-ACP → NAD + 12-methyl-tridecanoyl-ACP | cytosol | 1.3.1.0 | 1590_._374_._peg_._2108 | -
12-methyl-tridecanoyl-ACP:malonyl-[acyl-carrier-protein] C-acyltransferase (decarboxylating) | Malonyl-acyl-carrierprotein- + 12-methyl-tridecanoyl-ACP → CO2 + ACP + 14-methyl-3-oxo-pentadecanoyl-ACP | cytosol | 2.3.1.0 | (1590_._374_._peg_._2118 or 1590_._374_._peg_._651) and 1590_._374_._peg_._2114 | -
[Protein]-L-serine epimerase | Protein serine ⇌ [Protein]-D-serine | cytosol | 5.1.1.16 | 1590_._374_._peg_._698 | -
ADP:D-ribose-5-phosphate adenylyltransferase | ADP + ribose-5-phosphate ⇌ Phosphate + ADPribose | cytosol | 2.7.7.35 | 1590_._374_._peg_._2217 or 1590_._374_._peg_._3092 | -
CMP-N-acetylneuraminate:alpha-N-acetylneuraminyl-2,3-beta-D-galactoside alpha-2,8-N-acetylneuraminyltransferase | CMP-N-acetylneuraminate + alpha-N-Acetylneuraminyl-2,3-beta-D-galactosyl-R ⇌ CMP + H+ + alpha-N-Acetylneuraminyl-2,8-alpha-N-acetylneuraminyl-2,3-beta-D- galactosyl-R | cytosol | 2.4.99.8 | 1590_._374_._peg_._2176 | -
isohexadecanoyl-lipoteichoic acid synthesis (n=24), linked, glucose substituted | 24 UDP-glucose + Isohexadecanoyllipoteichoic acid (n=24), linked, unsubstituted ⇌ 24 UDP + Isohexadecanoyllipoteichoic acid (n=24), linked, glucose substituted | cytosol | 2.4.1.52 | 1590_._374_._peg_._1485 or 1590_._374_._peg_._279 or 1590_._374_._peg_._280 or 1590_._374_._peg_._281 | -
Lysolecithin 2,3-acylmutase | 3-Lysolecithin ⇌ 2-Lysolecithin | cytosol | 5.4.1.1 | 1590_._374_._peg_._1008 | -
ADP:alpha-D-aldose-1-phosphate adenylyltransferase | ADP + beta-L-Aldose 1-phosphate ⇌ Phosphate + H+ + ADP-aldose | cytosol | 2.7.7.36 | 1590_._374_._peg_._331 | -
isopentadecanoyl-phosphatidate cytidylyltransferase | CTP + 1,2-diisopentadecanoyl-sn-glycerol 3-phosphate ⇌ PPi + H+ + CDP-1,2-diisopentadecanoylglycerol | cytosol | 2.7.7.41 | 1590_._374_._peg_._1143 | -
Dihydrolipoamide:NAD+ oxidoreductase | NAD + Dihydrolipoamide ⇌ NADH + H+ + Lipoamide | cytosol | 1.8.1.4 | 1590_._374_._peg_._2538 | -
6-phospho-beta-D-glucosyl-(1->4)-D-glucose 6-phosphoglucohydrolase | H2O + cellobiose 6-phoshate → D-Glucose + D-glucose-6-phosphate | cytosol | 3.2.1.86 | (1590_._374_._peg_._1303 or 1590_._374_._peg_._1304 or 1590_._374_._peg_._1670 or 1590_._374_._peg_._1849 or 1590_._374_._peg_._1850 or 1590_._374_._peg_._1853 or 1590_._374_._peg_._2821 or 1590_._374_._peg_._2925 or 1590_._374_._peg_._350 or 1590_._374_._peg_._904) or (1590_._374_._peg_._1303 or 1590_._374_._peg_._1304 or 1590_._374_._peg_._1670 or 1590_._374_._peg_._1849 or 1590_._374_._peg_._1850 or 1590_._374_._peg_._1853 or 1590_._374_._peg_._2821 or 1590_._374_._peg_._2925 or 1590_._374_._peg_._350 or 1590_._374_._peg_._904) | -
8-methyl-trans-non-2-enoyl-ACP:NAD+ oxidoreductase (A-specific) | NADH + H+ + 8-methyl-trans-non-2-enoyl-ACP → NAD + 8-methyl-nonanoyl-ACP | cytosol | 1.3.1.0 | 1590_._374_._peg_._2108 | -
8-methyl-nonanoyl-ACP:malonyl-[acyl-carrier-protein] C-acyltransferase (decarboxylating) | Malonyl-acyl-carrierprotein- + 8-methyl-nonanoyl-ACP → CO2 + ACP + 10-methyl-3-oxo-undecanoyl-ACP | cytosol | 2.3.1.0 | (1590_._374_._peg_._2118 or 1590_._374_._peg_._651) and 1590_._374_._peg_._2114 | -
Undecaprenyl-diphospho-N-acetylmuramoyl-(N-acetylglucosamine)- | ATP + NH3 + Undecaprenyl-diphospho-N-acetylmuramoyl--N-acetylglucosamine-L-ala-D-glu-meso-2-6-diaminopimeloyl-D-ala-D-ala → ADP + Phosphate + H+ + Undecaprenyl-diphospho-N-acetylmuramoyl-(N-acetylglucosamine)-L-alanyl-D-glutaminyl-meso-2,6-diaminopimeloyl-D-alanyl-D-alanine | cytosol | 6.3.1.2 | 1590_._374_._peg_._2195 | -
adenylate kinase (Inorganic triphosphate) | AMP + Triphosphate ⇌ ADP + PPi | cytosol | - | 1590_._374_._peg_._2687 | -
rxn04133 | H2O + 5-Hydroxyisourate → CO2 + H+ + Allantoin | cytosol | - | - | -
Acetamide amidohydrolase | H2O + Acetamide → NH3 + Acetate | cytosol | 3.5.1.4 | 1590_._374_._peg_._2828 | -
hydrogen peroxide reductase (thioredoxin) | H2O2 + trdrd → 2 H2O + trdox | cytosol | 1.11.1.- | Thioredoxin or Thioredoxin or Thioredoxin | -
trans-Octodec-2-enoyl-ACP:NAD+ oxidoreductase (A-specific) | NADH + H+ + trans-Octodec-2-enoyl-ACP → NAD + Octodecanoyl-ACP | cytosol | 1.3.1.0 | 1590_._374_._peg_._2108 | -
rxn06759 | CMP-N-acetylneuraminate + GM1 ⇌ CMP + H+ + GD1b | cytosol | 2.4.99.8 | 1590_._374_._peg_._2176 | -
CDP-diacylglycerol synthetase (n-C14:0) | CTP + 1,2-ditetradecanoyl-sn-glycerol 3-phosphate ⇌ PPi + H+ + CDP-1,2-ditetradecanoylglycerol | cytosol | 2.7.7.41 | 1590_._374_._peg_._1143 | -
2-dehydropantoate formaldehyde-lyase (3-methyl-2-oxobutanoate-forming) | 2-Dehydropantoate ⇌ Formaldehyde + 3-Methyl-2-oxobutanoate | cytosol | 2.1.2.11, 4.1.2.12 | 1590_._374_._peg_._1569 | -
formaldehyde:NAD+ oxidoreductase (mycothiol-formylating) | NAD + Formaldehyde + Mycothiol ⇌ NADH + H+ + S-Formylmycothiol | cytosol | 1.2.1.-, 1.2.1.66 | 1590_._374_._peg_._812 | -
rxn11584 | H2O + Aryl dialkyl phosphate ⇌ H+ + Phenol + Dialkyl phosphate | cytosol | 3.1.8.1 | 1590_._374_._peg_._428 | -
2-octaprenyl-6-methoxyphenol hydroxylase | O2 + 2-Octaprenyl-6-methoxyphenol → H2O + 2-Octaprenyl-6-methoxy-1,4-benzoquinone | cytosol | - | - | -
Lysophospholipase L2 (2-acylglycerophosphoethanolamine, n-C18:0) | H+ + Glycerophosphoethanolamine + ocdca → H2O + 2-Acyl-sn-glycero-3-phosphoethanolamine (n-C18:0) | cytosol | 3.1.1.5 | - | -
Phospholipase A1 (phosphatidylethanolamine, n-C18:0) (periplasm) | H+ + ocdca + 2-Acyl-sn-glycero-3-phosphoethanolamine (n-C18:0) → H2O + phosphatidylethanolamine dioctadecanoyl | cytosol | 3.1.1.32 | - | -
TECA4S | H2O + 30 UDP-glucose + 30 UDP-N-acetyl-D-galactosamine → 30 UDP + 30 H+ + 30 UMP + tcam | cytosol | - | - | -
CDP-glycerol:poly(glycerophosphate) glycerophosphotransferase | 45 CDPglycerol + N-Acetyl-beta-D-mannosaminyl-1,4-N-acetyl-D- glucosaminyldiphosphoundecaprenol → 45 CMP + 45 H+ + Prenol-45n teichoic acid | cytosol | 2.7.8.12 | - | -
Poly(glycerol-phosphate) alpha-glucosyltransferase | 45 UDP-glucose + Prenol-45n teichoic acid ⇌ 45 UDP + Prenol-45n teichoic acid-glucose substituted | cytosol | 2.4.1.52 | 1590_._374_._peg_._1485 or 1590_._374_._peg_._279 or 1590_._374_._peg_._280 or 1590_._374_._peg_._281 | -
D-alanine-poly(phosphoribitol) ligase | 45 ATP + 45 D-Alanine + Prenol-45n teichoic acid → 45 PPi + 45 AMP + 90 H+ + Prenol-45n teichoic acid-alanine substituted | cytosol | 6.1.1.13 | 1590_._374_._peg_._1170 and 1590_._374_._peg_._1171 and 1590_._374_._peg_._1173 | -
Lysophospholipase L1 (2-acylglycerophosphoglycerol, n-C18:0) (periplasm) | H+ + ocdca + Glycerophosphoglycerol → H2O + 1-Acyl-sn-glycero-3-phosphoglycerol octadecanoyl | cytosol | 3.1.1.5 | - | -
Phospholipase A2 (phosphatidylglycerol, n-C18:0) (periplasm) | H+ + ocdca + 1-Acyl-sn-glycero-3-phosphoglycerol octadecanoyl → H2O + Phosphatidylglycerol dioctadecanoyl | cytosol | 3.1.1.4 | - | -
stearoyl-cardiolipin synthase | 2 Phosphatidylglycerol dioctadecanoyl → Glycerol + Stearoylcardiolipin (B. subtilis) | cytosol | - | - | -
Adenosine 3',5'-bisphosphate 3'-phosphohydrolase | H2O + Adenosine 3-5-bisphosphate → Phosphate + AMP | cytosol | 3.1.3.7 | - | -
2-octaprenylphenol hydroxylase | O2 + 2 2-Octaprenylphenol → 2 2-Octaprenyl-6-hydroxyphenol | cytosol | - | - | -
Methyltransferase | S-Adenosyl-L-methionine + Tetrahydropteroyltri-L-glutamate → S-Adenosyl-homocysteine + H+ + 5-Methyltetrahydropteroyltri-L-glutamate | cytosol | 2.1.1.- | 1590_._374_._peg_._2380 or 1590_._374_._peg_._329 | -
S-Adenosyl-L-methionine:unsaturated-phospholipid methyltransferase (methenylating) | S-Adenosyl-L-methionine + Phospholipid olefinic fatty acid ⇌ S-Adenosyl-homocysteine + H+ + Phospholipid methylene fatty acid | cytosol | 2.1.1.16 | 1590_._374_._peg_._546 | -
S-adenosylmethione:2-demthylmenaquinone methyltransferase (menaquinone 7) | S-Adenosyl-homocysteine + H+ + Menaquinone 7 → S-Adenosyl-L-methionine + 2dmmq7 | cytosol | - | - | -
1,4-dihydroxy-2-naphthoate octaprenyltransferase | NADH + CO2 + PPi + H+ + 2dmmq7 → NAD + 1-4-Dihydroxy-2-naphthoate + all-trans-Heptaprenyl diphosphate | cytosol | - | - | -
ADP:alpha-D-aldose-1-phosphate adenylyltransferase | ADP + Glucose-1-phosphate ⇌ Phosphate + ADPglucose | cytosol | 2.7.7.36 | 1590_._374_._peg_._331 | -
glycogen synthase (ADPGlc) | ADPglucose + glycogen(n-1) ⇌ ADP + Glycogen | cytosol | 2.4.1.21 | 1590_._374_._peg_._1893 | -
1,4-alpha-glucan-branching enzyme | Phosphate + Glycogen ⇌ Glucose-1-phosphate + glycogen(n-1) | cytosol | - | 1590_._374_._peg_._1892 | -
biotin-carboxyl-carrier-protein:carbon-dioxide ligase (ADP-forming) | ATP + H2CO3 + Holo-[carboxylase] ⇌ ADP + Phosphate + H+ + Carboxybiotin-carboxyl-carrier protein | cytosol | 6.3.4.14 | (1590_._374_._peg_._1319 or 1590_._374_._peg_._824) and (1590_._374_._peg_._2111 or 1590_._374_._peg_._649) | -
Acetyl-CoA:carbon-dioxide ligase (ADP-forming) | Acetyl-CoA + Carboxybiotin-carboxyl-carrier protein → Malonyl-CoA + Holo-[carboxylase] | cytosol | 6.4.1.2 | (1590_._374_._peg_._2109 or 1590_._374_._peg_._647) and (1590_._374_._peg_._2110 or 1590_._374_._peg_._648) | -